One subsystem of Acidobacteriota (hariszaf/metabolic_toy_model), a genome-scale metabolic model of an organism or community that the file does not name: 13 reactions and 9 genes.
The model file names no subsystems; reactions are grouped by the subsystem or pathway that their identifiers have in BiGG, VMH, KEGG or MetaCyc, so a group may be only a fragment of its pathway.

1. ATP:2-amino-4-hydroxy-6-hydroxymethyl-7,8-dihydropteridine 6'-pyrophosphotransferase, EC 2.7.6.3
   ATP + 6-hydroxymethyl dihydropterin => AMP + H+ + 2-Amino-4-hydroxy-6-hydroxymethyl-7-8-dihydropteridinediphosphate  (cytosol)
   Genes: ENSB:juruDSkK-pmYxxS

2. 2-amino-4-hydroxy-6-hydroxymethyl-7,8-dihydropteridine-diphosphate:4-aminobenzoate 2-amino-4-hydroxydihydropteridine-6-methenyltransferase, EC 2.5.1.15
   ABEE + 2-Amino-4-hydroxy-6-hydroxymethyl-7-8-dihydropteridinediphosphate => PPi + H+ + Dihydropteroate  (cytosol)
   Genes: ENSB:juruDSkK-pmYxxS or ENSB:_sL77mHtgvbRwv1

3. 2-amino-4-hydroxy-6-hydroxymethyl-7,8-dihydropteridine:4-aminobenzoate 2-amino-4-hydroxydihydropteridine-6-methenyltransferase, EC 2.5.1.15
   ABEE + 6-hydroxymethyl dihydropterin <=> H2O + Dihydropteroate  (cytosol)
   Genes: ENSB:juruDSkK-pmYxxS or ENSB:_sL77mHtgvbRwv1

4. 7,8-dihydropteroate:L-glutamate ligase (ADP-forming), EC 6.3.2.12, 6.3.2.17
   ATP + L-Glutamate + Dihydropteroate => ADP + Phosphate + H+ + Dihydrofolate  (cytosol)
   Genes: ENSB:_mE_YHK-oBcLn9_ and ENSB:_mE_YHK-oBcLn9_

5. chorismate:L-glutamine aminotransferase, EC 2.6.1.85
   L-Glutamine + Chorismate <=> L-Glutamate + ADC  (cytosol)
   Genes: ENSB:cJAdJY7c4IKb-Yk

6. Tetrahydrofolate:L-glutamate gamma-ligase (ADP-forming), EC 6.3.2.17
   ATP + L-Glutamate + Tetrahydrofolate => ADP + Phosphate + H+ + THF-L-glutamate  (cytosol)
   Genes: ENSB:_mE_YHK-oBcLn9_

7. GTP 8,9-hydrolase, EC 3.5.4.16
   H2O + GTP => Formamidopyrimidine nucleoside triphosphate  (cytosol)
   Genes: ENSB:swNTD9TdN_ajL8r

8. formamidopyrimidine nucleoside triphosphate amidohydrolase, EC 3.5.4.16
   H2O + Formamidopyrimidine nucleoside triphosphate <=> Formate + H+ + 2,5-Diaminopyrimidine nucleoside triphosphate  (cytosol)
   Genes: ENSB:swNTD9TdN_ajL8r

9. 2,5-Diaminopyrimidine nucleoside triphosphate mutase, EC 3.5.4.16
   2,5-Diaminopyrimidine nucleoside triphosphate <=> 2,5-Diamino-6-(5'-triphosphoryl-3',4'-trihydroxy-2'-oxopentyl)- amino-4-oxopyrimidine  (cytosol)
   Genes: ENSB:swNTD9TdN_ajL8r

10. 2-Amino-4-hydroxy-6-(erythro-1,2,3-trihydroxypropyl) dihydropteridine triphosphate hydrolase, EC 3.5.4.16
   2,5-Diamino-6-(5'-triphosphoryl-3',4'-trihydroxy-2'-oxopentyl)- amino-4-oxopyrimidine => H2O + 7,8-Dihydroneopterin 3'-triphosphate  (cytosol)
   Genes: ENSB:swNTD9TdN_ajL8r

11. 2-amino-4-hydroxy-6-(erythro-1,2,3-trihydroxypropyl) dihydropteridine triphosphate lyase, EC 4.2.3.12
   7,8-Dihydroneopterin 3'-triphosphate <=> Triphosphate + 6-Pyruvoyltetrahydropterin  (cytosol)
   Genes: ENSB:8lt3KNMt1fwLyvC or ENSB:SYE2qjZyErKyjtG

12. 2-Amino-4-hydroxy-6-(erythro-1,2,3-trihydroxypropyl) dihydropteridine triphosphate phosphohydrolase (alkaline optimum), EC 3.1.3.1
   3 H2O + 7,8-Dihydroneopterin 3'-triphosphate => 3 Phosphate + 3 H+ + Dihydroneopterin  (cytosol)
   Genes: ENSB:jEEMSk65312VHHa

13. 7-aminomethyl-7-carbaguanine:NADP+ oxidoreductase, EC 1.7.1.13
   2 NADP + Base Q <=> 2 NADPH + 3 H+ + 7-Cyano-7-deazaguanine  (cytosol)
   Genes: ENSB:2tXCAI0kHs76EYo

Subsystem: Folate biosynthesis